One subsystem of AGORA2 Escherichia coli KTE160, a genome-scale metabolic model of Escherichia coli KTE160, version 2.01: 17 reactions and 28 genes.

1. 5aizc decarboxylase, EC 4.1.1.21
   5-amino-1-(5-phospho-D-ribosyl)imidazole-4-carboxylate + proton => 5-amino-1-(5-phospho-D-ribosyl)imidazole + Carbon dioxide  (cytosol)
   Genes: (WKE_RS20090 and WKE_RS20085) or WKE_RS20090 or WKE_RS20085

2. 5-Hydroxyisourate amidohydrolase
   5-Hydroxyisourate + Water <=> 5-Hydroxy-2-oxo-4-ureido-2,5-dihydro-1H-imidazole-5-carboxylate + proton  (cytosol)
   Genes: WP_000126520.1 or WKE_RS17525

3. Adenosine Deaminase, EC 3.5.4.4
   Adenosine + Water + proton => Inosine + Ammonium  (cytosol)
   Genes: WKE_RS15055 or WP_000567511.1

4. Purine-Nucleoside Phosphorylase (Inosine), EC 2.4.2.1, 2.4.2.15
   Inosine + hydrogenphosphate <=> Hypoxanthine + alpha-D-Ribose 1-phosphate  (cytosol)
   Genes: WKE_RS22490 or WKE_RS10820 or (WP_000283878.1 or WP_000224879.1)

5. Purine-Nucleoside Phosphorylase (Deoxyinosine), EC 2.4.2.1, 2.4.2.4
   Deoxyinosine + hydrogenphosphate <=> 2-Deoxy-D-ribose 1-phosphate + Hypoxanthine  (cytosol)
   Genes: WKE_RS22490 or WKE_RS10820 or (WP_000283878.1 or WP_000224879.1)

6. Purine-Nucleoside Phosphorylase (Deoxyadenosine), EC 2.4.2.1
   2-deoxyadenosine + hydrogenphosphate <=> 2-Deoxy-D-ribose 1-phosphate + Adenine  (cytosol)
   Genes: WKE_RS22490 or WKE_RS10820 or (WP_000283878.1 or WP_000224879.1)

7. Purine-Nucleoside Phosphorylase (Deoxyguanosine), EC 2.4.2.1, 2.4.2.4
   Deoxyguanosine + hydrogenphosphate <=> 2-Deoxy-D-ribose 1-phosphate + Guanine  (cytosol)
   Genes: WKE_RS22490 or WKE_RS10820 or (WP_000224879.1 or WP_000283878.1)

8. Guanine Deaminase, EC 3.5.4.3
   Guanine + Water + proton => Ammonium + Xanthine  (cytosol)
   Genes: (WP_000012245.1 or WKE_RS08745) or (WKE_RS15055 or WP_000567511.1)

9. Xanthine phosphoribosyltransferase, reversible, EC 2.4.2.22, 2.4.2.8
   Diphosphate + Xanthosine 5-phosphate <=> 5-Phospho-alpha-D-ribose 1-diphosphate + Xanthine  (cytosol)
   Genes: WKE_RS21785 or WKE_RS21260 or WP_001291991.1

10. Xanthine:NAD+ Oxidoreductase, EC 1.17.1.4
   Water + Nicotinamide adenine dinucleotide + Xanthine => proton + Nicotinamide adenine dinucleotide - reduced + Urate  (cytosol)
   Genes: WKE_RS08825 and WKE_RS08820 and WKE_RS08830

11. Purine-Nucleoside Phosphorylase (Guanosine), EC 2.4.2.1, 2.4.2.15
   Guanosine + hydrogenphosphate <=> Guanine + alpha-D-Ribose 1-phosphate  (cytosol)
   Genes: WKE_RS22490 or WKE_RS10820 or (WP_000224879.1 or WP_000283878.1)

12. Purine nucleoside:orthophosphate ribosyltransferase
   Nebularine + hydrogenphosphate <=> Purine + alpha-D-Ribose 1-phosphate  (cytosol)
   Genes: WP_000224879.1 or WP_000283878.1

13. adenosine hydrolase, EC 3.2.2.8
   Adenosine + Water => Adenine + D-ribose  (cytosol)
   Genes: WKE_RS12040 or WKE_RS22270

14. allantoinase, EC 3.5.2.5
   Allantoin + Water => allantoate + proton  (cytosol)
   Genes: WKE_RS20140

15. 5-Nucleotidase (IMP), EC 3.1.3.5, 3.1.3.99
   Water + IMP => Inosine + hydrogenphosphate  (cytosol)
   Genes: WKE_RS02910 or WKE_RS20270 or WKE_RS02925 or WKE_RS02920

16. ureidoglycolate dehydrogenase, EC 1.1.1.154
   Nicotinamide adenine dinucleotide + (-)-Ureidoglycolate => proton + Nicotinamide adenine dinucleotide - reduced + Oxalureate  (cytosol)
   Genes: (WP_000214542.1 or WP_000703882.1 or WKE_RS20115) or (WP_000214542.1 or WP_000703882.1 or WKE_RS20115)

17. (S)-urdglyc[c]:nad[c]P+ oxidoreductase, EC 1.1.1.154
   Nicotinamide adenine dinucleotide phosphate + (-)-Ureidoglycolate <=> proton + Nicotinamide adenine dinucleotide phosphate - reduced + Oxalureate  (cytosol)
   Genes: (WP_000214542.1 or WP_000703882.1 or WKE_RS20115) or (WKE_RS20115 or WP_000703882.1 or WP_000214542.1)

Genes: WKE_RS20090, WKE_RS20085, WP_000126520.1, WKE_RS17525, WKE_RS15055, WP_000567511.1, WKE_RS12040, WKE_RS22270, WKE_RS20140, WP_000012245.1, WKE_RS08745, WKE_RS02910, WKE_RS20270, WKE_RS02925, WKE_RS02920, WP_000224879.1, WP_000283878.1, WKE_RS22490, WKE_RS10820, WP_000214542.1, WP_000703882.1, WKE_RS20115, WKE_RS21785, WKE_RS21260, WP_001291991.1, WKE_RS08825, WKE_RS08820, WKE_RS08830

Subsystem: Purine catabolism